One subsystem of Path2Models BMID000000142773, a genome-scale metabolic model of Nostoc sp. PCC 7107: 12 reactions and 17 genes.
The model assigns no subsystems; reactions are grouped by the KEGG pathway of their KEGG reaction, so a group may be only a fragment of its pathway. Arrows are two-way because the pipeline did not curate directions.

1. 6-phospho-D-gluconate:NADP+ 2-oxidoreductase (decarboxylating), EC 1.1.1.-, 1.1.1.44
   CO(2) + D-ribulose 5-phosphate(2-) + NADPH ⇌ 6-phosphonatooxy-D-gluconate + NADP(+)  (intracellular)
   Genes: Nos7107_2506

2. D-glucose-6-phosphate:NADP+ 1-oxidoreductase, EC 1.1.1.49
   H(+) + 6-O-phosphono-D-glucono-1,5-lactone + NADPH ⇌ NADP(+) + beta-D-glucose 6-phosphate(2-)  (intracellular)
   Genes: Nos7107_2753

3. Isocitrate:NADP+ oxidoreductase (decarboxylating), EC 1.1.1.42
   CO(2) + 2-oxoglutarate + NADPH ⇌ NADP(+) + isocitrate(3-)  (intracellular)
   Genes: Nos7107_2129

4. glutathione:NADP+ oxidoreductase, EC 1.6.4.2, 1.8.1.7
   H(+) + glutathione disulfide(2-) + NADPH ⇌ NADP(+) + 2 glutathione  (intracellular)
   Genes: Nos7107_0160

5. gamma-L-glutamyl-L-cysteine:glycine ligase (ADP-forming), EC 6.3.2.3
   H(+) + glutathione + ADP + phosphate ⇌ glycine + ATP + L-gamma-glutamyl-L-cysteinate(1-)  (intracellular)
   Genes: Nos7107_4542

6. R04951, EC 3.4.11.1, 3.4.11.2, 3.4.11.23, 3.4.13.-
   H2O + R-S-Cysteinylglycine ⇌ S-alkyl-L-cysteine + glycine  (intracellular)
   Genes: Nos7107_2916 or Nos7107_1755

7. L-cysteinylglycine dipeptidase, EC 3.4.11.1, 3.4.11.2, 3.4.11.23, 3.4.13.-, 3.4.13.18, 3.4.13.3
   H2O + L-cysteinylglycine ⇌ glycine + L-cysteine zwitterion  (intracellular)
   Genes: Nos7107_2916 or Nos7107_1755

8. glutathione gamma-glutamylaminopeptidase, EC 2.3.2.2, 3.4.11.4, 3.4.19.13
   H2O + glutathione ⇌ L-cysteinylglycine + L-glutamate  (intracellular)
   Genes: Nos7107_2002

9. glutathione:L-amino-acid 5-glutamyltransferase, EC 2.3.2.2
   H(+) + an L-amino acid + glutathione ⇌ 5-L-glutamyl amino acid + L-cysteinylglycine  (intracellular)
   Genes: Nos7107_2002

10. (5-Glutamyl)-peptide:amino-acid 5-glutamyltransferase, EC 2.3.2.2
   H2O + R-S-Glutathione ⇌ H(+) + R-S-Cysteinylglycine + L-glutamate  (intracellular)
   Genes: Nos7107_2002

11. 5-oxo-L-proline amidohydrolase (ATP-hydrolysing), EC 3.5.2.9
   2 H2O + ATP + 5-oxo-L-prolinate ⇌ H(+) + ADP + L-glutamate + phosphate  (intracellular)
   Genes: Nos7107_0552

12. RX:glutathione R-transferase, EC 2.5.1.18
   hexyl group + R-S-Glutathione ⇌ glutathione + RX  (intracellular)
   Genes: Nos7107_0634 or Nos7107_1404 or Nos7107_1672 or Nos7107_3232 or Nos7107_3650 or Nos7107_4350 or Nos7107_4935 or Nos7107_5307

Subsystem: Glutathione metabolism